Latilactobacillus_sakei_ELA214065_testmultiplegenomes (TheMEMOLab/SalmonMicrobialGenomeAtlas_SMGA): Phenylalanine, tyrosine and tryptophan biosynthesis
Organism: Latilactobacillus sakei
9 reactions and 6 genes.
The model file names no subsystems; reactions are grouped by the subsystem or pathway that their identifiers have in BiGG, VMH, KEGG or MetaCyc, so a group may be only a fragment of its pathway.

- H2O + Phosphoenolpyruvate + D-Erythrose 4-phosphate -> Phosphate + 2-Dehydro-3-deoxy-D-arabino-heptonate 7-phosphate in the cytosol. Phosphoenolpyruvate D erythrose 4 phosphate C 1 carboxyvinyltransferase phosphate hydrolysing 2 carboxy 2 oxoethyl forming (EC 2.5.1.54, 4.1.2.15), encoded by Latilactobacillus_sakei_ELA214065__testmultiplegenomes.RAST.CDS.747.
- 2-Dehydro-3-deoxy-D-arabino-heptonate 7-phosphate -> Phosphate + 3-Dehydroquinate in the cytosol. 2 Dehydro 3 deoxy D arabino heptonate 7 phosphate phosphate lyase cyclyzing (EC 4.2.3.4), encoded by Latilactobacillus_sakei_ELA214065__testmultiplegenomes.RAST.CDS.748.
- Nicotinamide adenine dinucleotide + quint <-> H+ + Nicotinamide adenine dinucleotide - reduced + 3-Dehydroquinate in the cytosol. L quinate NAD plus 3 oxidoreductase (EC 1.1.1.24, 1.1.1.282), encoded by Latilactobacillus_sakei_ELA214065__testmultiplegenomes.RAST.CDS.746.
- 3-Dehydroquinate -> H2O + 3-Dehydroshikimate in the cytosol. 3 Dehydroquinate hydro lyase (EC 4.2.1.10), encoded by Latilactobacillus_sakei_ELA214065__testmultiplegenomes.RAST.CDS.743.
- Nicotinamide adenine dinucleotide phosphate + Shikimate <-> H+ + Nicotinamide adenine dinucleotide phosphate - reduced + 3-Dehydroshikimate in the cytosol. Shikimate NADP plus 3 oxidoreductase (EC 1.1.1.25, 1.1.1.282), encoded by Latilactobacillus_sakei_ELA214065__testmultiplegenomes.RAST.CDS.746.
- Nicotinamide adenine dinucleotide + Shikimate <-> H+ + Nicotinamide adenine dinucleotide - reduced + 3-Dehydroshikimate in the cytosol. shikimate NAD plus 3 oxidoreductase (EC 1.1.1.-, 1.1.1.282), encoded by Latilactobacillus_sakei_ELA214065__testmultiplegenomes.RAST.CDS.746.
- Nicotinamide adenine dinucleotide phosphate + quint <-> H+ + Nicotinamide adenine dinucleotide phosphate - reduced + 3-Dehydroquinate in the cytosol. L quinate NADP plus 3 oxidoreductase (EC 1.1.1.282), encoded by Latilactobacillus_sakei_ELA214065__testmultiplegenomes.RAST.CDS.746.
- ATP + Shikimate -> H+ + ADP + Shikimate 5-phosphate in the cytosol. ATP shikimate 3 phosphotransferase (EC 2.7.1.71), encoded by Latilactobacillus_sakei_ELA214065__testmultiplegenomes.RAST.CDS.749.
- N-(5-Phospho-D-ribosyl)anthranilate <-> 1-(2-Carboxyphenylamino)-1-deoxy-D-ribulose 5-phosphate in the cytosol. N 5 Phospho beta D ribosylanthranilate ketol isomerase (EC 5.3.1.24), encoded by Latilactobacillus_sakei_ELA214065__testmultiplegenomes.RAST.CDS.1888.